AGORA2 Streptococcus pneumoniae GA06083: CoA synthesis
Organism: Streptococcus pneumoniae GA06083
9 reactions and 8 genes.

1. acyl-carrier protein synthase (ACPS1), EC 2.7.8.7
   apoprotein + CoA => acyl carrier protein + H+ + adenosine 3,5-bismonophosphate(4-)  (cytosol)
   Genes: CN69_RS10760
   MetaNetX MNXR81542

2. 2 dehydropantoate 2 reductase (DPRr), EC 1.1.1.169
   2-Dehydropantoate + H+ + NADPH <=> NADP+ + (R)-Pantoate  (cytosol)
   Genes: CN69_RS05300
   MetaNetX MNXR1788

3. Pantothenate Kinase (PNTK), EC 2.7.1.33
   ATP + (R)-Pantothenate => D-4-Phosphopantothenate + ADP + H+  (cytosol)
   Genes: 760750.3.780_7.peg
   Rhea 16376; KEGG R03018; MetaNetX MNXR103050

4. Phosphopantothenate-Cysteine Ligase (PPNCL3), EC 6.3.2.-, 6.3.2.5
   D-4-Phosphopantothenate + ATP + L-cysteine => N-((R)-4-Phosphopantothenoyl)-L-cysteine + AMP + H+ + Diphosphate  (cytosol)
   Genes: CN69_RS08670
   Rhea 25159; KEGG R04230; MetaNetX MNXR103120

5. Phosphopantothenoylcysteine Decarboxylase (PPCDC), EC 4.1.1.36
   N-((R)-4-Phosphopantothenoyl)-L-cysteine + H+ => CO2 + Pantetheine 4-phosphate  (cytosol)
   Genes: 760750.3.1148.peg
   Rhea 16796; KEGG R03269; MetaNetX MNXR103098

6. Phosphopantetheine Adenylyltransferase (Ec 2.7.7.3) (PTPAT)
   ATP + H+ + Pantetheine 4-phosphate => Dephospho-CoA + Diphosphate  (cytosol)
   Genes: 760750.3.1854_15.peg
   MetaNetX MNXR4514

7. Dephospho Coenzyme A Kinase (DPCOAK), EC 2.7.1.24
   ATP + Dephospho-CoA => ADP + CoA + H+  (cytosol)
   Genes: 760750.3.915_12.peg
   Rhea 18248; KEGG R00130; MetaNetX MNXR97762

8. ATP:Pantothenate 4-Phosphotransferase (r0578), EC 2.7.1.33
   ATP + pantetheine <=> ADP + H+ + Pantetheine 4-phosphate  (cytosol)
   Genes: 760750.3.780_7.peg
   MetaNetX MNXR5843

9. (R)-4-Phosphopantothenate:L-Cysteine Ligase Ec:6.3.2.5 (r0671)
   D-4-Phosphopantothenate + CTP + L-cysteine => N-((R)-4-Phosphopantothenoyl)-L-cysteine + CMP + H+ + Diphosphate  (cytosol)
   Genes: 760750.3.1147.peg
   MetaNetX MNXR4400

Genes: CN69_RS10760, 760750.3.915_12.peg, CN69_RS05300, 760750.3.780_7.peg, 760750.3.1148.peg, CN69_RS08670, 760750.3.1854_15.peg, 760750.3.1147.peg